Biotin metabolism in an organism or community that the file does not name
Subsystem of Tepidimicrobiaceae_MAG_10_testmultiplegenomes (TheMEMOLab/SalmonMicrobialGenomeAtlas_SMGA), a genome-scale metabolic model of an organism or community that the file does not name. It holds 3 reactions and 1 gene.

1. biotin-[acetyl-CoA-carboxylase] ligase, irreversible
   Biotinyl-5-AMP + Diphosphate → ATP + Biotin + proton  (cytosol)
   Genes: Tepidimicrobiaceae_MAG_10__testmultiplegenomes.RAST.CDS.1342

2. Holocarboxylase Synthestase (Biotin Protein Ligase)
   Apocarboxylase (Lys residue) + Biotinyl-5-AMP → AMP + Holocarboxylase (biotin covalent bound to Lys residue of apoC) + proton  (cytosol)
   Genes: Tepidimicrobiaceae_MAG_10__testmultiplegenomes.RAST.CDS.1342

3. biotin-carboxyl-carrier-protein:carbon-dioxide ligase (ADP-forming)
   Holocarboxylase (biotin covalent bound to Lys residue of apoC) + ATP + Bicarbonate → ADP + Carboxybiotin-carboxyl-carrier protein + proton + hydrogenphosphate  (cytosol)
   Genes: Tepidimicrobiaceae_MAG_10__testmultiplegenomes.RAST.CDS.1342